One subsystem of Microcystis_aeruginosa_PCC_9806_net_KBase_model (jackmeersman/ComputationalBiologyResearch), a genome-scale metabolic model of Microcystis aeruginosa PCC 9806: 4 reactions and 1 gene.
The model file names no subsystems; reactions are grouped by the subsystem or pathway that their identifiers have in BiGG, VMH, KEGG or MetaCyc, so a group may be only a fragment of its pathway.

- H2O + NAD + Sinapaldehyde <=> NADH + 2 H+ + Sinapate in the cytosol_0. sinapoyl aldehyde:NAD oxidoreductase (EC 1.2.1.68), encoded by kb|g.24953.CDS.4530.
- H2O + NADP + Sinapaldehyde <=> NADPH + 2 H+ + Sinapate in the cytosol_0. sinapoyl aldehyde:NADP oxidoreductase (EC 1.2.1.68), encoded by kb|g.24953.CDS.4530.
- H2O + NAD + Ferulaldehyde <=> NADH + 2 H+ + Ferulate in the cytosol_0. Coniferyl aldehyde:NAD oxidoreductase (EC 1.2.1.68), encoded by kb|g.24953.CDS.4530.
- H2O + NADP + Ferulaldehyde <=> NADPH + 2 H+ + Ferulate in the cytosol_0. Coniferyl aldehyde:NADP oxidoreductase (EC 1.2.1.68), encoded by kb|g.24953.CDS.4530.

Subsystem: Phenylpropanoid biosynthesis